Transport, periplasmatic in Escherichia coli FRIK2001 (part 1 of 5)
Subsystem of AGORA2 Escherichia coli FRIK2001, a genome-scale metabolic model of Escherichia coli FRIK2001, version 2.01. It holds 1140 reactions.

1. 1,5-Diaminopentane diffusion extracellular to periplasm
   1,5-Diaminopentane [extracellular space] <=> 1,5-Diaminopentane [periplasm]

2. Lysine/Cadaverine antiporter, periplasmatic
   1,5-Diaminopentane [cytosol] + H+ [periplasm] + L-lysine [periplasm] <=> 1,5-Diaminopentane [periplasm] + H+ [cytosol] + L-lysine [cytosol]

3. L-lysine reversible transport via proton symport, periplasmatic
   H+ [periplasm] + L-lysine [periplasm] <=> H+ [cytosol] + L-lysine [cytosol]

4. L-lysine transport out via proton antiport (cytoplasm to extracellular), periplasmatic
   H+ [periplasm] + L-lysine [cytosol] => H+ [cytosol] + L-lysine [periplasm]

5. L-lysine diffusion extracellular to periplasm
   L-lysine [extracellular space] <=> L-lysine [periplasm]

6. 1,5-Diaminopentane (cadaverine) export, periplasmatic
   1,5-Diaminopentane [cytosol] => 1,5-Diaminopentane [periplasm]

7. 1-hydroxy S-ibuprofen-glucuronide diffusion extracellular to periplasm
   1-hydroxy S-ibuprofen-glucuronide [extracellular space] <=> 1-hydroxy S-ibuprofen-glucuronide [periplasm]

8. Glucuronate transport in via proton symport (in),1-hydroxy S-ibuprofen-glucuronide, periplasmatic
   1-hydroxy S-ibuprofen-glucuronide [periplasm] + H+ [periplasm] => 1-hydroxy S-ibuprofen-glucuronide [cytosol] + H+ [cytosol]

9. beta-glucuronidase reaction product export,1-hydroxy S-ibuprofen, periplasmatic
   1-hydroxy S-ibuprofen [cytosol] => 1-hydroxy S-ibuprofen [periplasm]

10. 1-hydroxy S-ibuprofen diffusion extracellular to periplasm
   1-hydroxy S-ibuprofen [extracellular space] <=> 1-hydroxy S-ibuprofen [periplasm]

11. 1-OH-midazolam-glucuronide diffusion extracellular to periplasm
   1-OH-midazolam-glucuronide [extracellular space] <=> 1-OH-midazolam-glucuronide [periplasm]

12. Glucuronate transport in via proton symport 1-OH-midazolam-glucuronide, periplasmatic
   1-OH-midazolam-glucuronide [periplasm] + H+ [periplasm] => 1-OH-midazolam-glucuronide [cytosol] + H+ [cytosol]

13. beta-glucuronidase reaction product export 1-OH-midazolam, periplasmatic
   1-OH-midazolam [cytosol] => 1-OH-midazolam [periplasm]

14. 1-OH-midazolam diffusion extracellular to periplasm
   1-OH-midazolam [extracellular space] <=> 1-OH-midazolam [periplasm]

15. 2-Dehydro-3-deoxy-D-gluconate diffusion extracellular to periplasm
   2-Dehydro-3-deoxy-D-gluconate [extracellular space] <=> 2-Dehydro-3-deoxy-D-gluconate [periplasm]

16. 2-dehydro-3-deoxy-D-gluconate transport via proton symport, reversible, periplasmatic
   2-Dehydro-3-deoxy-D-gluconate [periplasm] + H+ [periplasm] <=> 2-Dehydro-3-deoxy-D-gluconate [cytosol] + H+ [cytosol]

17. 2-Demethylmenaquinone 8 diffusion extracellular to periplasm
   2-Demethylmenaquinone 8 [extracellular space] <=> 2-Demethylmenaquinone 8 [periplasm]

18. 2-Demethylmenaquinone 8 uptake via ABC transporter, periplasmatic
   2-Demethylmenaquinone 8 [periplasm] + ATP [cytosol] + H2O [cytosol] => 2-Demethylmenaquinone 8 [cytosol] + ADP [cytosol] + H+ [cytosol] + phosphate [cytosol]

19. 2-hydroxy-atorvastatin-acyl-glucuronide diffusion extracellular to periplasm
   2-hydroxy-atorvastatin-acyl-glucuronide [extracellular space] <=> 2-hydroxy-atorvastatin-acyl-glucuronide [periplasm]

20. Glucuronate transport in via proton symport 2-hydroxy-atorvastatin-acyl-glucuronide, periplasmatic
   2-hydroxy-atorvastatin-acyl-glucuronide [periplasm] + H+ [periplasm] => 2-hydroxy-atorvastatin-acyl-glucuronide [cytosol] + H+ [cytosol]

21. beta-glucuronidase reaction product export 2-hydroxy-atorvastatin-acid / ortho-hydroxy-atorvastatin acid, periplasmatic
   2-hydroxy-atorvastatin-acid / ortho-hydroxy-atorvastatin acid [cytosol] => 2-hydroxy-atorvastatin-acid / ortho-hydroxy-atorvastatin acid [periplasm]

22. 2-hydroxy-atorvastatin-acid / ortho-hydroxy-atorvastatin acid diffusion extracellular to periplasm
   2-hydroxy-atorvastatin-acid / ortho-hydroxy-atorvastatin acid [extracellular space] <=> 2-hydroxy-atorvastatin-acid / ortho-hydroxy-atorvastatin acid [periplasm]

23. 2-hydroxy-atorvastatin-lactone-glucuronide diffusion extracellular to periplasm
   2-hydroxy-atorvastatin-lactone-glucuronide [extracellular space] <=> 2-hydroxy-atorvastatin-lactone-glucuronide [periplasm]

24. Glucuronate transport in via proton symport 2-hydroxy-atorvastatin-lactone-glucuronide, periplasmatic
   2-hydroxy-atorvastatin-lactone-glucuronide [periplasm] + H+ [periplasm] => 2-hydroxy-atorvastatin-lactone-glucuronide [cytosol] + H+ [cytosol]

25. beta-glucuronidase reaction product export 2-hydroxy-atorvastatin-lactone / ortho-hydroxy-atorvastatin lactone, periplasmatic
   2-hydroxy-atorvastatin-lactone / ortho-hydroxy-atorvastatin lactone [cytosol] => 2-hydroxy-atorvastatin-lactone / ortho-hydroxy-atorvastatin lactone [periplasm]

26. 2-hydroxy-atorvastatin-lactone / ortho-hydroxy-atorvastatin lactone diffusion extracellular to periplasm
   2-hydroxy-atorvastatin-lactone / ortho-hydroxy-atorvastatin lactone [extracellular space] <=> 2-hydroxy-atorvastatin-lactone / ortho-hydroxy-atorvastatin lactone [periplasm]

27. 2-hydroxy S-ibuprofen-glucuronide diffusion extracellular to periplasm
   2-hydroxy S-ibuprofen-glucuronide [extracellular space] <=> 2-hydroxy S-ibuprofen-glucuronide [periplasm]

28. Glucuronate transport in via proton symport (in),2-hydroxy S-ibuprofen-glucuronide, periplasmatic
   2-hydroxy S-ibuprofen-glucuronide [periplasm] + H+ [periplasm] => 2-hydroxy S-ibuprofen-glucuronide [cytosol] + H+ [cytosol]

29. beta-glucuronidase reaction product export,2-hydroxy-S-ibuprofen, periplasmatic
   2-hydroxy-S-ibuprofen [cytosol] => 2-hydroxy-S-ibuprofen [periplasm]

30. 2-hydroxy-S-ibuprofen diffusion extracellular to periplasm
   2-hydroxy-S-ibuprofen [extracellular space] <=> 2-hydroxy-S-ibuprofen [periplasm]

31. 2-Oxobutanoate diffusion extracellular to periplasm
   2-Oxobutanoate [extracellular space] <=> 2-Oxobutanoate [periplasm]

32. 2-Oxobutanoate transport via proton symport, reversible, periplasmatic
   2-Oxobutanoate [periplasm] + H+ [periplasm] <=> 2-Oxobutanoate [cytosol] + H+ [cytosol]

33. 2-Hydroxy Carbamazepine Glucuronide diffusion extracellular to periplasm
   2-Hydroxy Carbamazepine Glucuronide [extracellular space] <=> 2-Hydroxy Carbamazepine Glucuronide [periplasm]

34. Glucuronate transport in via proton symport 2-Hydroxy Carbamazepine Glucuronide, periplasmatic
   2-Hydroxy Carbamazepine Glucuronide [periplasm] + H+ [periplasm] => 2-Hydroxy Carbamazepine Glucuronide [cytosol] + H+ [cytosol]

35. beta-glucuronidase reaction product export 2-Hydroxycarbamazepine, periplasmatic
   2-Hydroxycarbamazepine [cytosol] => 2-Hydroxycarbamazepine [periplasm]

36. 2-Hydroxycarbamazepine diffusion extracellular to periplasm
   2-Hydroxycarbamazepine [extracellular space] <=> 2-Hydroxycarbamazepine [periplasm]

37. 2-Hydroxymetronidazole Glucuronide diffusion extracellular to periplasm
   2-Hydroxymetronidazole Glucuronide [extracellular space] <=> 2-Hydroxymetronidazole Glucuronide [periplasm]

38. Glucuronate transport in via proton symport 2-Hydroxymetronidazole Glucuronide, periplasmatic
   2-Hydroxymetronidazole Glucuronide [periplasm] + H+ [periplasm] => 2-Hydroxymetronidazole Glucuronide [cytosol] + H+ [cytosol]

39. beta-glucuronidase reaction product export 2-Hydroxymetronidazole, periplasmatic
   2-Hydroxymetronidazole [cytosol] => 2-Hydroxymetronidazole [periplasm]

40. 2-Hydroxymetronidazole diffusion extracellular to periplasm
   2-Hydroxymetronidazole [extracellular space] <=> 2-Hydroxymetronidazole [periplasm]

41. L-dopa diffusion extracellular to periplasm
   L-dopa [extracellular space] <=> L-dopa [periplasm]

42. L-Dopa/Dopamine antiport, periplasmatic
   L-dopa [periplasm] + Dopamine [cytosol] <=> L-dopa [cytosol] + Dopamine [periplasm]

43. Dopamine diffusion extracellular to periplasm
   Dopamine [extracellular space] <=> Dopamine [periplasm]

44. 3-hydroxy S-ibuprofen-glucuronide diffusion extracellular to periplasm
   3-hydroxy S-ibuprofen-glucuronide [extracellular space] <=> 3-hydroxy S-ibuprofen-glucuronide [periplasm]

45. Glucuronate transport in via proton symport (in),3-hydroxy S-ibuprofen-glucuronide, periplasmatic
   3-hydroxy S-ibuprofen-glucuronide [periplasm] + H+ [periplasm] => 3-hydroxy S-ibuprofen-glucuronide [cytosol] + H+ [cytosol]

46. beta-glucuronidase reaction product export,3-hydroxy S-ibuprofen, periplasmatic
   3-hydroxy S-ibuprofen [cytosol] => 3-hydroxy S-ibuprofen [periplasm]

47. 3-hydroxy S-ibuprofen diffusion extracellular to periplasm
   3-hydroxy S-ibuprofen [extracellular space] <=> 3-hydroxy S-ibuprofen [periplasm]

48. beta-glucuronidase reaction product export 3-methoxy-acetaminophen, periplasmatic
   3-methoxy-acetaminophen [cytosol] => 3-methoxy-acetaminophen [periplasm]

49. 3-methoxy-acetaminophen diffusion extracellular to periplasm
   3-methoxy-acetaminophen [extracellular space] <=> 3-methoxy-acetaminophen [periplasm]

50. 3-Hydroxy Carbamazepine Glucuronide diffusion extracellular to periplasm
   3-Hydroxy Carbamazepine Glucuronide [extracellular space] <=> 3-Hydroxy Carbamazepine Glucuronide [periplasm]

51. Glucuronate transport in via proton symport 3-Hydroxy Carbamazepine Glucuronide, periplasmatic
   3-Hydroxy Carbamazepine Glucuronide [periplasm] + H+ [periplasm] => 3-Hydroxy Carbamazepine Glucuronide [cytosol] + H+ [cytosol]

52. beta-glucuronidase reaction product export 3-Hydroxycarbamazepine, periplasmatic
   3-Hydroxycarbamazepine [cytosol] => 3-Hydroxycarbamazepine [periplasm]

53. 3-Hydroxycarbamazepine diffusion extracellular to periplasm
   3-Hydroxycarbamazepine [extracellular space] <=> 3-Hydroxycarbamazepine [periplasm]

54. 3-Hydroxydesloratadine Glucuronide diffusion extracellular to periplasm
   3-Hydroxydesloratadine Glucuronide [extracellular space] <=> 3-Hydroxydesloratadine Glucuronide [periplasm]

55. Glucuronate transport in via proton symport 3-Hydroxydesloratadine Glucuronide, periplasmatic
   3-Hydroxydesloratadine Glucuronide [periplasm] + H+ [periplasm] => 3-Hydroxydesloratadine Glucuronide [cytosol] + H+ [cytosol]

56. beta-glucuronidase reaction product export 3-Hydroxydesloratadine, periplasmatic
   3-Hydroxydesloratadine [cytosol] => 3-Hydroxydesloratadine [periplasm]

57. 3-Hydroxydesloratadine diffusion extracellular to periplasm
   3-Hydroxydesloratadine [extracellular space] <=> 3-Hydroxydesloratadine [periplasm]

58. 3-Hydroxy N-Desethylamiodarone Glucuronide (3-Hydroxy_MDEA_Glc) (M15) diffusion extracellular to periplasm
   3-Hydroxy N-Desethylamiodarone Glucuronide (3-Hydroxy_MDEA_Glc) (M15) [extracellular space] <=> 3-Hydroxy N-Desethylamiodarone Glucuronide (3-Hydroxy_MDEA_Glc) (M15) [periplasm]

59. Glucuronate transport in via proton symport 3-Hydroxy N-Desethylamiodarone Glucuronide (3-Hydroxy_MDEA_Glc) (M15), periplasmatic
   3-Hydroxy N-Desethylamiodarone Glucuronide (3-Hydroxy_MDEA_Glc) (M15) [periplasm] + H+ [periplasm] => 3-Hydroxy N-Desethylamiodarone Glucuronide (3-Hydroxy_MDEA_Glc) (M15) [cytosol] + H+ [cytosol]

60. beta-glucuronidase reaction product export 3-Hydroxy N-Desethylamiodarone (3-Hydroxy_MDEA) (M8), periplasmatic
   3-Hydroxy N-Desethylamiodarone (3-Hydroxy_MDEA) (M8) [cytosol] => 3-Hydroxy N-Desethylamiodarone (3-Hydroxy_MDEA) (M8) [periplasm]

61. 3-Hydroxy N-Desethylamiodarone (3-Hydroxy_MDEA) (M8) diffusion extracellular to periplasm
   3-Hydroxy N-Desethylamiodarone (3-Hydroxy_MDEA) (M8) [extracellular space] <=> 3-Hydroxy N-Desethylamiodarone (3-Hydroxy_MDEA) (M8) [periplasm]

62. 3-Hydroxymorphinan O-Glucuronide diffusion extracellular to periplasm
   3-Hydroxymorphinan O-Glucuronide [extracellular space] <=> 3-Hydroxymorphinan O-Glucuronide [periplasm]

63. Glucuronate transport in via proton symport 3-Hydroxymorphinan O-Glucuronide, periplasmatic
   3-Hydroxymorphinan O-Glucuronide [periplasm] + H+ [periplasm] => 3-Hydroxymorphinan O-Glucuronide [cytosol] + H+ [cytosol]

64. beta-glucuronidase reaction product export 3-Hydroxymorphinan, periplasmatic
   3-Hydroxymorphinan [cytosol] => 3-Hydroxymorphinan [periplasm]

65. 3-Hydroxymorphinan diffusion extracellular to periplasm
   3-Hydroxymorphinan [extracellular space] <=> 3-Hydroxymorphinan [periplasm]

66. 4-Aminobutanoate diffusion extracellular to periplasm
   4-Aminobutanoate [extracellular space] <=> 4-Aminobutanoate [periplasm]

67. 4-aminobutyrate reversible transport in via proton symport, irreversible, periplasmatic
   4-Aminobutanoate [periplasm] + H+ [periplasm] => 4-Aminobutanoate [cytosol] + H+ [cytosol]

68. 4-aminobutyrate/glutamate antiport, periplasmatic
   4-Aminobutanoate [cytosol] + L-glutamate [periplasm] <=> 4-Aminobutanoate [periplasm] + L-glutamate [cytosol]

69. 4-Aminobenzoate diffusion extracellular to periplasm
   4-Aminobenzoate [extracellular space] <=> 4-Aminobenzoate [periplasm]

70. 4-aminobenzoic acid transport via proton symport, periplasmatic
   4-Aminobenzoate [periplasm] + H+ [periplasm] => 4-Aminobenzoate [cytosol] + H+ [cytosol]

71. 4-Dehydroxytempol 1-O-Glucuronide diffusion extracellular to periplasm
   4-Dehydroxytempol 1-O-Glucuronide [extracellular space] <=> 4-Dehydroxytempol 1-O-Glucuronide [periplasm]

72. Glucuronate transport in via proton symport 4-Dehydroxytempol 1-O-Glucuronide, periplasmatic
   4-Dehydroxytempol 1-O-Glucuronide [periplasm] + H+ [periplasm] => 4-Dehydroxytempol 1-O-Glucuronide [cytosol] + H+ [cytosol]

73. beta-glucuronidase reaction product export 4-Dehydroxytempol, periplasmatic
   4-Dehydroxytempol [cytosol] => 4-Dehydroxytempol [periplasm]

74. 4-Dehydroxytempol diffusion extracellular to periplasm
   4-Dehydroxytempol [extracellular space] <=> 4-Dehydroxytempol [periplasm]

75. 4-OH-midazolam-glucuronide diffusion extracellular to periplasm
   4-OH-midazolam-glucuronide [extracellular space] <=> 4-OH-midazolam-glucuronide [periplasm]

76. Glucuronate transport in via proton symport 4-OH-midazolam-glucuronide, periplasmatic
   4-OH-midazolam-glucuronide [periplasm] + H+ [periplasm] => 4-OH-midazolam-glucuronide [cytosol] + H+ [cytosol]

77. beta-glucuronidase reaction product export 4-OH-midazolam, periplasmatic
   4-OH-midazolam [cytosol] => 4-OH-midazolam [periplasm]

78. 4-OH-midazolam diffusion extracellular to periplasm
   4-OH-midazolam [extracellular space] <=> 4-OH-midazolam [periplasm]

79. 4-Hydroxydiclofenac Glucuronide diffusion extracellular to periplasm
   4-Hydroxydiclofenac Glucuronide [extracellular space] <=> 4-Hydroxydiclofenac Glucuronide [periplasm]

80. Glucuronate transport in via proton symport 4-Hydroxydiclofenac Glucuronide, periplasmatic
   4-Hydroxydiclofenac Glucuronide [periplasm] + H+ [periplasm] => 4-Hydroxydiclofenac Glucuronide [cytosol] + H+ [cytosol]

81. beta-glucuronidase reaction product export 4-Hydroxydiclofenac, periplasmatic
   4-Hydroxydiclofenac [cytosol] => 4-Hydroxydiclofenac [periplasm]

82. 4-Hydroxydiclofenac diffusion extracellular to periplasm
   4-Hydroxydiclofenac [extracellular space] <=> 4-Hydroxydiclofenac [periplasm]

83. 4-Hydroxybenzyl Ketoprofen Glucuronide diffusion extracellular to periplasm
   4-Hydroxybenzyl Ketoprofen Glucuronide [extracellular space] <=> 4-Hydroxybenzyl Ketoprofen Glucuronide [periplasm]

84. Glucuronate transport in via proton symport 4-Hydroxybenzyl Ketoprofen Glucuronide, periplasmatic
   4-Hydroxybenzyl Ketoprofen Glucuronide [periplasm] + H+ [periplasm] => 4-Hydroxybenzyl Ketoprofen Glucuronide [cytosol] + H+ [cytosol]

85. beta-glucuronidase reaction product export 4-Hydroxybenzyl Ketoprofen, periplasmatic
   4-Hydroxybenzyl Ketoprofen [cytosol] => 4-Hydroxybenzyl Ketoprofen [periplasm]

86. 4-Hydroxybenzyl Ketoprofen diffusion extracellular to periplasm
   4-Hydroxybenzyl Ketoprofen [extracellular space] <=> 4-Hydroxybenzyl Ketoprofen [periplasm]

87. 4-Hydroxy Levamisole Glucuronide diffusion extracellular to periplasm
   4-Hydroxy Levamisole Glucuronide [extracellular space] <=> 4-Hydroxy Levamisole Glucuronide [periplasm]

88. Glucuronate transport in via proton symport 4-Hydroxy Levamisole Glucuronide, periplasmatic
   4-Hydroxy Levamisole Glucuronide [periplasm] + H+ [periplasm] => 4-Hydroxy Levamisole Glucuronide [cytosol] + H+ [cytosol]

89. beta-glucuronidase reaction product export 4-Hydroxy Levamisole (M1), periplasmatic
   4-Hydroxy Levamisole (M1) [cytosol] => 4-Hydroxy Levamisole (M1) [periplasm]

90. 4-Hydroxy Levamisole (M1) diffusion extracellular to periplasm
   4-Hydroxy Levamisole (M1) [extracellular space] <=> 4-Hydroxy Levamisole (M1) [periplasm]

91. 4-Hydroxymethamphetamine Glucuronide diffusion extracellular to periplasm
   4-Hydroxymethamphetamine Glucuronide [extracellular space] <=> 4-Hydroxymethamphetamine Glucuronide [periplasm]

92. Glucuronate transport in via proton symport 4-Hydroxymethamphetamine Glucuronide, periplasmatic
   4-Hydroxymethamphetamine Glucuronide [periplasm] + H+ [periplasm] => 4-Hydroxymethamphetamine Glucuronide [cytosol] + H+ [cytosol]

93. beta-glucuronidase reaction product export 4-Hydroxymethamphetamine, periplasmatic
   4-Hydroxymethamphetamine [cytosol] => 4-Hydroxymethamphetamine [periplasm]

94. 4-Hydroxymethamphetamine diffusion extracellular to periplasm
   4-Hydroxymethamphetamine [extracellular space] <=> 4-Hydroxymethamphetamine [periplasm]

95. 4-Hydroxypropranolol Glucuronide diffusion extracellular to periplasm
   4-Hydroxypropranolol Glucuronide [extracellular space] <=> 4-Hydroxypropranolol Glucuronide [periplasm]

96. Glucuronate transport in via proton symport 4-Hydroxypropranolol Glucuronide, periplasmatic
   4-Hydroxypropranolol Glucuronide [periplasm] + H+ [periplasm] => 4-Hydroxypropranolol Glucuronide [cytosol] + H+ [cytosol]

97. beta-glucuronidase reaction product export 4-Hydroxypropanolol, periplasmatic
   4-Hydroxypropanolol [cytosol] => 4-Hydroxypropanolol [periplasm]

98. 4-Hydroxypropanolol diffusion extracellular to periplasm
   4-Hydroxypropanolol [extracellular space] <=> 4-Hydroxypropanolol [periplasm]

99. 4-Hydroxy Triazolam Glucuronide diffusion extracellular to periplasm
   4-Hydroxy Triazolam Glucuronide [extracellular space] <=> 4-Hydroxy Triazolam Glucuronide [periplasm]

100. Glucuronate transport in via proton symport 4-Hydroxy Triazolam Glucuronide, periplasmatic
   4-Hydroxy Triazolam Glucuronide [periplasm] + H+ [periplasm] => 4-Hydroxy Triazolam Glucuronide [cytosol] + H+ [cytosol]

101. beta-glucuronidase reaction product export 4-Hydroxytriazolam, periplasmatic
   4-Hydroxytriazolam [cytosol] => 4-Hydroxytriazolam [periplasm]

102. 4-Hydroxytriazolam diffusion extracellular to periplasm
   4-Hydroxytriazolam [extracellular space] <=> 4-Hydroxytriazolam [periplasm]

103. 4-Hydroxyvoriconazole Glucuronide diffusion extracellular to periplasm
   4-Hydroxyvoriconazole Glucuronide [extracellular space] <=> 4-Hydroxyvoriconazole Glucuronide [periplasm]

104. Glucuronate transport in via proton symport 4-Hydroxyvoriconazole Glucuronide, periplasmatic
   4-Hydroxyvoriconazole Glucuronide [periplasm] + H+ [periplasm] => 4-Hydroxyvoriconazole Glucuronide [cytosol] + H+ [cytosol]

105. beta-glucuronidase reaction product export 4-Hydroxyvoriconazole, periplasmatic
   4-Hydroxyvoriconazole [cytosol] => 4-Hydroxyvoriconazole [periplasm]

106. 4-Hydroxyvoriconazole diffusion extracellular to periplasm
   4-Hydroxyvoriconazole [extracellular space] <=> 4-Hydroxyvoriconazole [periplasm]

107. 5-aminosalicylic acid (Mesalamine) diffusion extracellular to periplasm
   5-Aminosalicylic Acid (Mesalamine) [extracellular space] <=> 5-Aminosalicylic Acid (Mesalamine) [periplasm]

108. 5-aminosalicylic acid permease, periplasmatic
   5-Aminosalicylic Acid (Mesalamine) [periplasm] <=> 5-Aminosalicylic Acid (Mesalamine) [cytosol]

109. 5-Fluorouracil diffusion extracellular to periplasm
   5-Fluorouracil [extracellular space] <=> 5-Fluorouracil [periplasm]

110. 5-Fluorouracil transport via Faciliated Diffusion, periplasmatic
   5-Fluorouracil [periplasm] <=> 5-Fluorouracil [cytosol]

111. 5-Methyltetrahydrofolate diffusion extracellular to periplasm
   5-Methyltetrahydrofolate [extracellular space] <=> 5-Methyltetrahydrofolate [periplasm]

112. 5-hydroxy-fluvastatin-glucuronide diffusion extracellular to periplasm
   5-hydroxy-fluvastatin-glucuronide [extracellular space] <=> 5-hydroxy-fluvastatin-glucuronide [periplasm]

113. Glucuronate transport in via proton symport 5-hydroxy-fluvastatin-glucuronide, periplasmatic
   5-hydroxy-fluvastatin-glucuronide [periplasm] + H+ [periplasm] => 5-hydroxy-fluvastatin-glucuronide [cytosol] + H+ [cytosol]

114. beta-glucuronidase reaction product export 5-hydroxy-fluvastatin, periplasmatic
   5-hydroxy-fluvastatin [cytosol] => 5-hydroxy-fluvastatin [periplasm]

115. 5-hydroxy-fluvastatin diffusion extracellular to periplasm
   5-hydroxy-fluvastatin [extracellular space] <=> 5-hydroxy-fluvastatin [periplasm]

116. 5-Hydroxy-Sulfapyridine-O-Glucuronide diffusion extracellular to periplasm
   5-Hydroxy-Sulfapyridine-O-Glucuronide [extracellular space] <=> 5-Hydroxy-Sulfapyridine-O-Glucuronide [periplasm]

117. Glucuronate transport in via proton symport 5-Hydroxy-Sulfapyridine-O-Glucuronide, periplasmatic
   5-Hydroxy-Sulfapyridine-O-Glucuronide [periplasm] + H+ [periplasm] => 5-Hydroxy-Sulfapyridine-O-Glucuronide [cytosol] + H+ [cytosol]

118. beta-glucuronidase reaction product export 5-Hydroxy-Sulfapyridine, periplasmatic
   5-Hydroxy-Sulfapyridine [cytosol] => 5-Hydroxy-Sulfapyridine [periplasm]

119. 5-Hydroxy-Sulfapyridine diffusion extracellular to periplasm
   5-Hydroxy-Sulfapyridine [extracellular space] <=> 5-Hydroxy-Sulfapyridine [periplasm]

120. 6-beta-OH-gliclazide-glucuronide diffusion extracellular to periplasm
   6-beta-OH-gliclazide-glucuronide [extracellular space] <=> 6-beta-OH-gliclazide-glucuronide [periplasm]

121. Glucuronate transport in via proton symport 6-beta-OH-gliclazide-glucuronide, periplasmatic
   6-beta-OH-gliclazide-glucuronide [periplasm] + H+ [periplasm] => 6-beta-OH-gliclazide-glucuronide [cytosol] + H+ [cytosol]

122. beta-glucuronidase reaction product export 6-beta-OH-gliclazide, periplasmatic
   6-beta-OH-gliclazide [cytosol] => 6-beta-OH-gliclazide [periplasm]

123. 6-beta-OH-gliclazide diffusion extracellular to periplasm
   6-beta-OH-gliclazide [extracellular space] <=> 6-beta-OH-gliclazide [periplasm]

124. 6-hydroxy-fluvastatin-glucuronide diffusion extracellular to periplasm
   6-hydroxy-fluvastatin-glucuronide [extracellular space] <=> 6-hydroxy-fluvastatin-glucuronide [periplasm]

125. Glucuronate transport in via proton symport 6-hydroxy-fluvastatin-glucuronide, periplasmatic
   6-hydroxy-fluvastatin-glucuronide [periplasm] + H+ [periplasm] => 6-hydroxy-fluvastatin-glucuronide [cytosol] + H+ [cytosol]

126. beta-glucuronidase reaction product export 6-hydroxy-fluvastatin, periplasmatic
   6-hydroxy-fluvastatin [cytosol] => 6-hydroxy-fluvastatin [periplasm]

127. 6-hydroxy-fluvastatin diffusion extracellular to periplasm
   6-hydroxy-fluvastatin [extracellular space] <=> 6-hydroxy-fluvastatin [periplasm]

128. 7-Aminoclonazepam diffusion extracellular to periplasm
   7-Aminoclonazepam [extracellular space] <=> 7-Aminoclonazepam [periplasm]

129. 7-beta-OH-gliclazide-glucuronide diffusion extracellular to periplasm
   7-beta-OH-gliclazide-glucuronide [extracellular space] <=> 7-beta-OH-gliclazide-glucuronide [periplasm]

130. Glucuronate transport in via proton symport (in),7-beta-OH-gliclazide-glucuronide, periplasmatic
   7-beta-OH-gliclazide-glucuronide [periplasm] + H+ [periplasm] => 7-beta-OH-gliclazide-glucuronide [cytosol] + H+ [cytosol]

131. beta-glucuronidase reaction product export,7-beta-OH-gliclazide, periplasmatic
   7-beta-OH-gliclazide [cytosol] => 7-beta-OH-gliclazide [periplasm]

132. 7-beta-OH-gliclazide diffusion extracellular to periplasm
   7-beta-OH-gliclazide [extracellular space] <=> 7-beta-OH-gliclazide [periplasm]

133. 7-Dehydrochenodeoxycholate diffusion extracellular to periplasm
   7-Dehydrochenodeoxycholate [extracellular space] <=> 7-Dehydrochenodeoxycholate [periplasm]

134. 3alpha,12alpha-Dihydroxy-7-oxo-5beta-cholanate diffusion extracellular to periplasm
   3alpha,12alpha-Dihydroxy-7-oxo-5beta-cholanate [extracellular space] <=> 3alpha,12alpha-Dihydroxy-7-oxo-5beta-cholanate [periplasm]

135. Bile acid transport, 7-Dehydrocholate, periplasmatic
   3alpha,12alpha-Dihydroxy-7-oxo-5beta-cholanate [periplasm] + H+ [periplasm] <=> 3alpha,12alpha-Dihydroxy-7-oxo-5beta-cholanate [cytosol] + H+ [cytosol]

136. 7-hydroxy-Efavirenz Glucuronide diffusion extracellular to periplasm
   7-hydroxy-Efavirenz Glucuronide [extracellular space] <=> 7-hydroxy-Efavirenz Glucuronide [periplasm]

137. Glucuronate transport in via proton symport 7-hydroxy-Efavirenz Glucuronide, periplasmatic
   7-hydroxy-Efavirenz Glucuronide [periplasm] + H+ [periplasm] => 7-hydroxy-Efavirenz Glucuronide [cytosol] + H+ [cytosol]

138. beta-glucuronidase reaction product export 7-hydroxy-Efavirenz, periplasmatic
   7-hydroxy-Efavirenz [cytosol] => 7-hydroxy-Efavirenz [periplasm]

139. 7-hydroxy-Efavirenz diffusion extracellular to periplasm
   7-hydroxy-Efavirenz [extracellular space] <=> 7-hydroxy-Efavirenz [periplasm]

140. 8,14-Dihydroxyefavirenz Glucuronide diffusion extracellular to periplasm
   8,14-Dihydroxyefavirenz Glucuronide [extracellular space] <=> 8,14-Dihydroxyefavirenz Glucuronide [periplasm]

141. Glucuronate transport in via proton symport 8 14-Dihydroxyefavirenz Glucuronide, periplasmatic
   8,14-Dihydroxyefavirenz Glucuronide [periplasm] + H+ [periplasm] => 8,14-Dihydroxyefavirenz Glucuronide [cytosol] + H+ [cytosol]

142. beta-glucuronidase reaction product export 8 14-Dihydroxyefavirenz, periplasmatic
   8,14-Dihydroxyefavirenz [cytosol] => 8,14-Dihydroxyefavirenz [periplasm]

143. 8,14-Dihydroxyefavirenz diffusion extracellular to periplasm
   8,14-Dihydroxyefavirenz [extracellular space] <=> 8,14-Dihydroxyefavirenz [periplasm]

144. 8-hydroxy-Efavirenz Glucuronide diffusion extracellular to periplasm
   8-hydroxy-Efavirenz Glucuronide [extracellular space] <=> 8-hydroxy-Efavirenz Glucuronide [periplasm]

145. Glucuronate transport in via proton symport 8-hydroxy-Efavirenz Glucuronide, periplasmatic
   8-hydroxy-Efavirenz Glucuronide [periplasm] + H+ [periplasm] => 8-hydroxy-Efavirenz Glucuronide [cytosol] + H+ [cytosol]

146. beta-glucuronidase reaction product export 8-hydroxy-Efavirenz, periplasmatic
   8-hydroxy-Efavirenz [cytosol] => 8-hydroxy-Efavirenz [periplasm]

147. 8-hydroxy-Efavirenz diffusion extracellular to periplasm
   8-hydroxy-Efavirenz [extracellular space] <=> 8-hydroxy-Efavirenz [periplasm]

148. N-Acetyl-5-Aminosalicylic Acid permease, periplasmatic
   N-Acetyl-5-Aminosalicylic Acid [cytosol] <=> N-Acetyl-5-Aminosalicylic Acid [periplasm]

149. N-Acetyl-5-Aminosalicylic Acid diffusion extracellular to periplasm
   N-Acetyl-5-Aminosalicylic Acid [extracellular space] <=> N-Acetyl-5-Aminosalicylic Acid [periplasm]

150. acetaldehyde diffusion extracellular to periplasm
   Acetaldehyde [extracellular space] <=> Acetaldehyde [periplasm]

151. Acetaldehyde Reversible Transport, periplasmatic
   Acetaldehyde [periplasm] <=> Acetaldehyde [cytosol]

152. N-acetyl-D-glucosamine diffusion extracellular to periplasm
   N-acetyl-D-glucosamine [extracellular space] <=> N-acetyl-D-glucosamine [periplasm]

153. N-Acetyl-D-glucosamine transport via PEP:Pyr PTS, periplasmatic
   N-acetyl-D-glucosamine [periplasm] + Phosphoenolpyruvate [cytosol] => N-acetyl-D-glucosamine 6-phosphate(2-) [cytosol] + Pyruvate [cytosol]

154. N-Acetylisoniazid permease, periplasmatic
   N-Acetylisoniazid [cytosol] <=> N-Acetylisoniazid [periplasm]

155. N-Acetylisoniazid diffusion extracellular to periplasm
   N-Acetylisoniazid [extracellular space] <=> N-Acetylisoniazid [periplasm]

156. Acetaminophen glucuronide diffusion extracellular to periplasm
   Acetaminophen glucuronide [extracellular space] <=> Acetaminophen glucuronide [periplasm]

157. Glucuronate transport in via proton symport Acetaminophen glucuronide, periplasmatic
   Acetaminophen glucuronide [periplasm] + H+ [periplasm] => Acetaminophen glucuronide [cytosol] + H+ [cytosol]

158. Acetaminophen Glucuronide diffusion extracellular to periplasm
   Acetaminophen Glucuronide [extracellular space] <=> Acetaminophen Glucuronide [periplasm]

159. Glucuronate transport in via proton symport Acetaminophen Glucuronide, periplasmatic
   Acetaminophen Glucuronide [periplasm] + H+ [periplasm] => Acetaminophen Glucuronide [cytosol] + H+ [cytosol]

160. beta-glucuronidase reaction product export Acetaminophen, periplasmatic
   acetaminophen/ paracetamol [cytosol] => acetaminophen/ paracetamol [periplasm]

161. acetaminophen/ paracetamol diffusion extracellular to periplasm
   acetaminophen/ paracetamol [extracellular space] <=> acetaminophen/ paracetamol [periplasm]

162. Acetyl 4-Aminobenzoylglycine Glucuronide diffusion extracellular to periplasm
   Acetyl 4-Aminobenzoylglycine Glucuronide [extracellular space] <=> Acetyl 4-Aminobenzoylglycine Glucuronide [periplasm]

163. Glucuronate transport in via proton symport Acetyl 4-Aminobenzoylglycine Glucuronide, periplasmatic
   Acetyl 4-Aminobenzoylglycine Glucuronide [periplasm] + H+ [periplasm] => Acetyl 4-Aminobenzoylglycine Glucuronide [cytosol] + H+ [cytosol]

164. beta-glucuronidase reaction product export Acetyl 4-Aminobenzoylglycine, periplasmatic
   Acetyl 4-Aminobenzoylglycine [cytosol] => Acetyl 4-Aminobenzoylglycine [periplasm]

165. Acetyl 4-Aminobenzoylglycine diffusion extracellular to periplasm
   Acetyl 4-Aminobenzoylglycine [extracellular space] <=> Acetyl 4-Aminobenzoylglycine [periplasm]

166. acetate diffusion extracellular to periplasm
   Acetate [extracellular space] <=> Acetate [periplasm]

167. acetate transporter, periplasmatic
   Acetate [periplasm] <=> Acetate [cytosol]

168. Adenosine diffusion extracellular to periplasm
   Adenosine [extracellular space] <=> Adenosine [periplasm]

169. Adenosine Transport Cnt3, periplasmatic
   Adenosine [periplasm] + H+ [periplasm] <=> Adenosine [cytosol] + H+ [cytosol]

170. Adenosylcobalamin diffusion extracellular to periplasm
   Adenosylcobalamin [extracellular space] <=> Adenosylcobalamin [periplasm]

171. Adenosylcobalamin transport via ABC system, periplasmatic
   Adenosylcobalamin [periplasm] + ATP [cytosol] + H2O [cytosol] => Adenosylcobalamin [cytosol] + ADP [cytosol] + H+ [cytosol] + phosphate [cytosol]

172. Release of B12 by SIMPle Diffusion, periplasmatic
   Adenosylcobalamin [cytosol] => Adenosylcobalamin [periplasm]

173. 2-Oxoglutarate diffusion extracellular to periplasm
   2-Oxoglutarate [extracellular space] <=> 2-Oxoglutarate [periplasm]

174. 2-oxoglutarate reversible transport via symport, periplasmatic
   2-Oxoglutarate [periplasm] + H+ [periplasm] <=> 2-Oxoglutarate [cytosol] + H+ [cytosol]

175. L-alanyl-L-aspartate diffusion extracellular to periplasm
   L-alanyl-L-aspartate [extracellular space] <=> L-alanyl-L-aspartate [periplasm]

176. L-alanyl-L-aspartate transport via ABC system, periplasmatic
   L-alanyl-L-aspartate [periplasm] + ATP [cytosol] + H2O [cytosol] => ADP [cytosol] + L-alanyl-L-aspartate [cytosol] + H+ [cytosol] + phosphate [cytosol]

177. L-alanyl-L-glutamine diffusion extracellular to periplasm
   L-alanyl-L-glutamine [extracellular space] <=> L-alanyl-L-glutamine [periplasm]

178. L-alanyl-L-glutamine transport via ABC system, periplasmatic
   L-alanyl-L-glutamine [periplasm] + ATP [cytosol] + H2O [cytosol] => ADP [cytosol] + L-alanyl-L-glutamine [cytosol] + H+ [cytosol] + phosphate [cytosol]

179. L-alanyl-L-glutamate diffusion extracellular to periplasm
   L-alanyl-L-glutamate [extracellular space] <=> L-alanyl-L-glutamate [periplasm]

180. L-alanyl-L-glutamate transport via ABC system, periplasmatic
   L-alanyl-L-glutamate [periplasm] + ATP [cytosol] + H2O [cytosol] => ADP [cytosol] + L-alanyl-L-glutamate [cytosol] + H+ [cytosol] + phosphate [cytosol]

181. L-alanylglycine diffusion extracellular to periplasm
   L-alanylglycine [extracellular space] <=> L-alanylglycine [periplasm]

182. L-alanylglycine transport via ABC system, periplasmatic
   L-alanylglycine [periplasm] + ATP [cytosol] + H2O [cytosol] => ADP [cytosol] + L-alanylglycine [cytosol] + H+ [cytosol] + phosphate [cytosol]

183. L-alanyl-L-histidine diffusion extracellular to periplasm
   L-alanyl-L-histidine [extracellular space] <=> L-alanyl-L-histidine [periplasm]

184. L-alanyl-L-histidine transport via ABC system, periplasmatic
   L-alanyl-L-histidine [periplasm] + ATP [cytosol] + H2O [cytosol] => ADP [cytosol] + L-alanyl-L-histidine [cytosol] + H+ [cytosol] + phosphate [cytosol]

185. L-alanyl-L-leucine diffusion extracellular to periplasm
   L-alanyl-L-leucine [extracellular space] <=> L-alanyl-L-leucine [periplasm]

186. L-alanyl-L-leucine transport via ABC system, periplasmatic
   L-alanyl-L-leucine [periplasm] + ATP [cytosol] + H2O [cytosol] => ADP [cytosol] + L-alanyl-L-leucine [cytosol] + H+ [cytosol] + phosphate [cytosol]

187. L-alanyl-L-threonine diffusion extracellular to periplasm
   L-alanyl-L-threonine [extracellular space] <=> L-alanyl-L-threonine [periplasm]

188. L-alanyl-L-threonine transport via ABC system, periplasmatic
   L-alanyl-L-threonine [periplasm] + ATP [cytosol] + H2O [cytosol] => ADP [cytosol] + L-alanyl-L-threonine [cytosol] + H+ [cytosol] + phosphate [cytosol]

189. D-alanine diffusion extracellular to periplasm
   D-alanine [extracellular space] <=> D-alanine [periplasm]

190. D-Alanine Transport via Proton Symport, periplasmatic
   D-alanine [periplasm] + H+ [periplasm] <=> D-alanine [cytosol] + H+ [cytosol]

191. L-alanine diffusion extracellular to periplasm
   L-alanine [extracellular space] <=> L-alanine [periplasm]

192. Transport of Alanine via Pat4, periplasmatic
   L-alanine [periplasm] <=> L-alanine [cytosol]

193. L-alanine transport in via proton symport, periplasmatic
   L-alanine [periplasm] + H+ [periplasm] => L-alanine [cytosol] + H+ [cytosol]

194. Allantoin diffusion extracellular to periplasm
   Allantoin [extracellular space] <=> Allantoin [periplasm]

195. Allatoin transport in via proton symport, periplasmatic
   Allantoin [periplasm] + H+ [periplasm] <=> Allantoin [cytosol] + H+ [cytosol]

196. 4-Hydroxyalprazolam Glucuronide diffusion extracellular to periplasm
   4-Hydroxyalprazolam Glucuronide [extracellular space] <=> 4-Hydroxyalprazolam Glucuronide [periplasm]

197. Glucuronate transport in via proton symport 4-Hydroxyalprazolam Glucuronide, periplasmatic
   4-Hydroxyalprazolam Glucuronide [periplasm] + H+ [periplasm] => 4-Hydroxyalprazolam Glucuronide [cytosol] + H+ [cytosol]

198. beta-glucuronidase reaction product export 4-Hydroxyalprazolam, periplasmatic
   4-Hydroxyalprazolam [cytosol] => 4-Hydroxyalprazolam [periplasm]

199. 4-Hydroxyalprazolam diffusion extracellular to periplasm
   4-Hydroxyalprazolam [extracellular space] <=> 4-Hydroxyalprazolam [periplasm]

200. Alpha-Hydroxyalprazolam Glucuronide diffusion extracellular to periplasm
   Alpha-Hydroxyalprazolam Glucuronide [extracellular space] <=> Alpha-Hydroxyalprazolam Glucuronide [periplasm]

201. Glucuronate transport in via proton symport Alpha-Hydroxyalprazolam Glucuronide, periplasmatic
   Alpha-Hydroxyalprazolam Glucuronide [periplasm] + H+ [periplasm] => Alpha-Hydroxyalprazolam Glucuronide [cytosol] + H+ [cytosol]

202. beta-glucuronidase reaction product export Alpha-Hydroxyalprazolam, periplasmatic
   Alpha-Hydroxyalprazolam [cytosol] => Alpha-Hydroxyalprazolam [periplasm]

203. Alpha-Hydroxyalprazolam diffusion extracellular to periplasm
   Alpha-Hydroxyalprazolam [extracellular space] <=> Alpha-Hydroxyalprazolam [periplasm]

204. Desmethylalfentanil Glucuronide (AM14 Glucuronide) diffusion extracellular to periplasm
   Desmethylalfentanil Glucuronide (AM14 Glucuronide) [extracellular space] <=> Desmethylalfentanil Glucuronide (AM14 Glucuronide) [periplasm]

205. Glucuronate transport in via proton symport Desmethylalfentanil Glucuronide (AM14 Glucuronide), periplasmatic
   Desmethylalfentanil Glucuronide (AM14 Glucuronide) [periplasm] + H+ [periplasm] => Desmethylalfentanil Glucuronide (AM14 Glucuronide) [cytosol] + H+ [cytosol]

206. beta-glucuronidase reaction product export Desmethylalfentanil (AM14), periplasmatic
   Desmethylalfentanil (AM14) [cytosol] => Desmethylalfentanil (AM14) [periplasm]

207. Desmethylalfentanil (AM14) diffusion extracellular to periplasm
   Desmethylalfentanil (AM14) [extracellular space] <=> Desmethylalfentanil (AM14) [periplasm]

208. beta-glucuronidase reaction product export AM1c (cyclosporine), periplasmatic
   AM1c (cyclosporine) [cytosol] => AM1c (cyclosporine) [periplasm]

209. AM1c (cyclosporine) diffusion extracellular to periplasm
   AM1c (cyclosporine) [extracellular space] <=> AM1c (cyclosporine) [periplasm]

210. AM1c-glucuronide (cyclosporine) diffusion extracellular to periplasm
   AM1c-glucuronide (cyclosporine) [extracellular space] <=> AM1c-glucuronide (cyclosporine) [periplasm]

211. Glucuronate transport in via proton symport AM1c-glucuronide (cyclosporine), periplasmatic
   AM1c-glucuronide (cyclosporine) [periplasm] + H+ [periplasm] => AM1c-glucuronide (cyclosporine) [cytosol] + H+ [cytosol]

212. N-(4-Hydroxyphenyl)Propanamide Glucuronide (AM5 Glucuronide) diffusion extracellular to periplasm
   N-(4-Hydroxyphenyl)Propanamide Glucuronide (AM5 Glucuronide) [extracellular space] <=> N-(4-Hydroxyphenyl)Propanamide Glucuronide (AM5 Glucuronide) [periplasm]